Butanoate metabolism in Staphylococcus aureus subsp aureus VRS4
Subsystem of AGORA2 Staphylococcus aureus subsp aureus VRS4, a genome-scale metabolic model of Staphylococcus aureus subsp aureus VRS4, version 2.01. It holds 4 reactions and 4 genes.

1. acetolactate decarboxylase, EC 4.1.1.5
   (S)-2-Acetolactate + proton => (R)-Acetoin + Carbon dioxide  (cytosol)
   Genes: MQG_RS18090 or MQG_RS16140

2. acetoin dehydrogenase complex, EC 2.3.1.190
   (R)-Acetoin + Coenzyme A + Nicotinamide adenine dinucleotide <=> Acetaldehyde + Acetyl-CoA + proton + Nicotinamide adenine dinucleotide - reduced  (cytosol)

3. acyl-CoA dehydrogenase (butanoyl-CoA), EC 1.3.8.1
   crotonoyl-CoA(4-) + proton + Nicotinamide adenine dinucleotide - reduced <=> Butanoyl-CoA + Nicotinamide adenine dinucleotide  (cytosol)
   Genes: MQG_RS16520 or MQG_RS06170

4. acyl-CoA dehydrogenase (hexanoyl-CoA), EC 1.3.8.1
   proton + trans-Hex-2-enoyl-CoA + Nicotinamide adenine dinucleotide - reduced <=> Hexanoyl-CoA (n-C6:0CoA) + Nicotinamide adenine dinucleotide  (cytosol)
   Genes: MQG_RS06170 or MQG_RS16520

Genes: MQG_RS18090, MQG_RS16140, MQG_RS16520, MQG_RS06170